Cysteine and methionine metabolism in Shewanella oneidensis
Subsystem of Shewanella oneidensis MR-1 (ModelSEED/ProjectNotebooks), a genome-scale metabolic model of Shewanella oneidensis. It holds 17 reactions and 14 genes.
The model file names no subsystems; reactions are grouped by the subsystem or pathway that their identifiers have in BiGG, VMH, KEGG or MetaCyc, so a group may be only a fragment of its pathway.

- S-Adenosyl-homocysteine + H2O <=> Adenine + S-Ribosylhomocysteine in the cytosol. S-Adenosyl-L-homocysteine homocysteinylribohydrolase (EC 3.2.2.9), encoded by peg_1225.
- H2O + 5-Methylthioadenosine <=> 5-Methylthio-D-ribose + Adenine in the cytosol. Methylthioadenosine methylthioribohydrolase (EC 3.2.2.16, 3.2.2.9), encoded by peg_1225.
- L-Serine + Acetyl-CoA => CoA + O-Acetyl-L-serine in the cytosol. serine O-acetyltransferase (EC 2.3.1.30), encoded by peg_2053.
- H2S + O-Acetyl-L-serine => Acetate + H+ + L-Cysteine in the cytosol. O3-Acetyl-L-serine acetate-lyase (adding hydrogen sulfide) (EC 2.5.1.47, 2.5.1.65), encoded by peg_2634.
- trdrd + H2S2O3 + O-Acetyl-L-homoserine <=> Acetate + Sulfite + trdox + Homocysteine in the cytosol. O-Acetyl-L-homoserine acetate-lyase (adding methanethiol), encoded by peg_1016.
- O-Acetyl-L-homoserine + L-Cysteine <=> Acetate + H+ + Cystathionine in the cytosol. O-Acetyl-L-homoserine succinate-lyase (adding cysteine) (EC 2.5.1.48), encoded by peg_3681.
- 5-Methyltetrahydropteroyltri-L-glutamate + Homocysteine <=> L-Methionine + Tetrahydropteroyltri-L-glutamate in the cytosol. 5-Methyltetrahydropteroyltri-L-glutamate:L-homocysteine (EC 2.1.1.14), encoded by peg_762.
- L-Methionine + trdox + H2O <=> trdrd + L-Methionine S-oxide in the cytosol. L-methionine:oxidized-thioredoxin S-oxidoreductase (EC 1.8.4.13, 1.8.4.14), encoded by peg_2344 or peg_2116.
- L-Methionine + H2O + ATP => PPi + S-Adenosyl-L-methionine + Phosphate in the cytosol. ATP:L-methione S-adenosyltransferase (EC 2.5.1.6), encoded by peg_866.
- S-Adenosyl-L-methionine + H+ => CO2 + S-Adenosylmethioninamine in the cytosol. S-Adenosyl-L-methionine carboxy-lyase (EC 4.1.1.50), encoded by peg_1708.
- Putrescine + S-Adenosylmethioninamine <=> H+ + 5-Methylthioadenosine + Spermidine in the cytosol. S-Adenosylmethioninamine:putrescine 3-aminopropyltransferase (EC 2.5.1.16), encoded by peg_3419.
- 5-Methyltetrahydrofolate + Homocysteine <=> L-Methionine + Tetrahydrofolate in the cytosol. 5-Methyltetrahydrofolate:L-homocysteine S-methyltransferase (EC 2.1.1.13), encoded by peg_960.
- O-Succinyl-L-homoserine + H2S <=> H+ + Succinate + Homocysteine in the cytosol. O-Succinyl-L-homoserine succinate-lyase (adding cysteine) (EC 2.5.1.-, 2.5.1.48), encoded by peg_1016.
- H2O + L-Cysteine => H2S + Pyruvate + NH3 in the cytosol. L-Cysteine L-homocysteine-lyase (deaminating) (EC 4.1.99.1, 4.4.1.1, 4.4.1.28), encoded by peg_1991.
- O-Acetyl-L-homoserine + H2S => Acetate + H+ + Homocysteine in the cytosol. O-Acetyl-L-homoserine acetate-lyase (adding methanethiol) (EC 2.5.1.49, 4.2.99.10), encoded by peg_1016.
- Succinyl-CoA + L-Homoserine => O-Succinyl-L-homoserine + CoA in the cytosol. Succinyl-CoA:L-homoserine O-succinyltransferase (EC 2.3.1.46), encoded by peg_1541.
- O-Succinyl-L-homoserine + H2O => H+ + 2-Oxobutyrate + Succinate + NH3 in the cytosol. O-Succinyl-L-homoserine succinate-lyase (adding cysteine) (EC 2.5.1.48, 4.3.1.-), encoded by peg_3681.

Genes: peg_1016, peg_3419, peg_1991, peg_3681, peg_2344, peg_2116, peg_1225, peg_866, peg_1708, peg_762, peg_2053, peg_960, peg_1541, peg_2634